Toluene degradation - Pseudomonas putida NBRC 14164
KEGG pathway ppun00623
Organism: Pseudomonas putida NBRC 14164 (Prokaryotes > Bacteria > other Gammaproteobacteria > Pseudomonas)
The steps and any description are KEGG's general ones. This genome's genes are matched to them by orthology.
Class: Metabolism > Xenobiotics biodegradation and metabolism

Reactions
* 4-Methylcatechol => 3-Methyl-cis,cis-hexadienedioate. 4-Methylcatechol + Oxygen <=> 3-Methyl-cis,cis-hexadienedioate (R05299, EC 1.13.11.1). Catalysed by catechol 1,2-dioxygenase: catA (PP4_21190), catA2 (PP4_48170).
* 3-Methyl-cis,cis-hexadienedioate => 4-Methylmuconolactone. 4-Methylmuconolactone <=> 3-Methyl-cis,cis-hexadienedioate (R05300, EC 5.5.1.1). Catalysed by muconate cycloisomerase: catB (PP4_21170).
* 3-Methyl-cis,cis-hexadienedioate <=> 3-Methylmuconolactone (R09229, EC 5.5.1.1). Catalysed by muconate cycloisomerase: catB.
* 2-Chloro-5-methylmaleylacetate => 5-Methylmaleylacetate. 2-Chloro-5-methylmaleylacetate + NADH + H+ <=> 5-Methylmaleylacetate + NAD+ + Hydrochloric acid (R09223, EC 1.3.1.32). Catalysed by maleylacetate reductase: macA (PP4_21460).
* 5-Methylmaleylacetate => 2-Methyl-3-oxoadipate. 5-Methylmaleylacetate + NADH + H+ <=> 2-Methyl-3-oxoadipate + NAD+ (R09224, EC 1.3.1.32). Catalysed by maleylacetate reductase: macA.
